Transport in Saccharomyces cerevisiae S288C (part 27 of 32)
Subsystem of ecYeast9-basic (HanhanXioyoge/ECOMAP), a genome-scale metabolic model of Saccharomyces cerevisiae S288C. It holds 4399 reactions and 664 genes.
The model file names no subsystems; reactions are grouped by the subsystem or pathway that their identifiers have in BiGG, VMH, KEGG or MetaCyc, so a group may be only a fragment of its pathway.

3223. PI phospholipase B (1-18:1, 2-16:1), cell envelope, EC 3.1.1.5
   1-phosphatidyl-1D-myo-inositol (1-18:1, 2-16:1) [cell envelope] + H2O [cell envelope] + 0.0196465 prot_pool [cytoplasm] -> H+ [cell envelope] + palmitoleate [cell envelope] + 1-acylglycerophosphoinositol (18:1) [cell envelope]
   Genes: PLB3 [YOL011W]

3224. 1-phosphatidyl-1D-myo-inositol (1-18:1, 2-16:1) transport, ER membrane-cell envelope (reversible)
   1-phosphatidyl-1D-myo-inositol (1-18:1, 2-16:1) [cell envelope] -> 1-phosphatidyl-1D-myo-inositol (1-18:1, 2-16:1) [endoplasmic reticulum membrane]

3225. 1-phosphatidyl-1D-myo-inositol (1-18:1, 2-16:1) transport, ER membrane-nucleus
   1-phosphatidyl-1D-myo-inositol (1-18:1, 2-16:1) [endoplasmic reticulum membrane] -> 1-phosphatidyl-1D-myo-inositol (1-18:1, 2-16:1) [nucleus]

3226. phosphatidylinositol 4-kinase (1-18:1, 2-16:1), nucleus, EC 2.7.1.67
   ATP [nucleus] + H+ [nucleus] + 1-phosphatidyl-1D-myo-inositol (1-18:1, 2-16:1) [nucleus] + 12.026 prot_pool [cytoplasm] -> ADP [nucleus] + 1-phosphatidyl-1D-myo-inositol 4-phosphate (1-18:1, 2-16:1) [nucleus]
   Genes: PIK1 [YNL267W]

3227. PI 4-P 5-kinase (1-18:1, 2-16:1), nucleus, EC 2.7.1.68
   ATP [nucleus] + H+ [nucleus] + 1-phosphatidyl-1D-myo-inositol 4-phosphate (1-18:1, 2-16:1) [nucleus] + 13.8672 prot_pool [cytoplasm] -> ADP [nucleus] + 1-phosphatidyl-1D-myo-inositol 4,5-bisphosphate (1-18:1, 2-16:1) [nucleus]
   Genes: MSS4 [YDR208W]

3228. PI 4,5-P2 phospholipase C (1-18:1, 2-16:1), nucleus, EC 3.1.4.11
   H2O [nucleus] + 1-phosphatidyl-1D-myo-inositol 4,5-bisphosphate (1-18:1, 2-16:1) [nucleus] + 0.0321987 prot_pool [cytoplasm] -> 1D-myo-inositol 1,4,5-trisphosphate [nucleus] + 6 H+ [nucleus] + diglyceride (1-18:1, 2-16:1) [nucleus]
   Genes: PLC1 [YPL268W]

3229. 1-phosphatidyl-1D-myo-inositol 4,5-bisphosphate (1-18:1, 2-16:1) transport, nucleus-cytoplasm
   1-phosphatidyl-1D-myo-inositol 4,5-bisphosphate (1-18:1, 2-16:1) [nucleus] -> 1-phosphatidyl-1D-myo-inositol 4,5-bisphosphate (1-18:1, 2-16:1) [cytoplasm]

3230. 1-phosphatidyl-1D-myo-inositol 4,5-bisphosphate (1-18:1, 2-16:1) transport, cell envelope-cytoplasm (reversible)
   1-phosphatidyl-1D-myo-inositol 4,5-bisphosphate (1-18:1, 2-16:1) [cytoplasm] -> 1-phosphatidyl-1D-myo-inositol 4,5-bisphosphate (1-18:1, 2-16:1) [cell envelope]

3231. 1-phosphatidyl-1D-myo-inositol 4,5-bisphosphate (1-18:1, 2-16:1) transport, cell envelope-cytoplasm
   1-phosphatidyl-1D-myo-inositol 4,5-bisphosphate (1-18:1, 2-16:1) [cell envelope] -> 1-phosphatidyl-1D-myo-inositol 4,5-bisphosphate (1-18:1, 2-16:1) [cytoplasm]

3232. 1-phosphatidyl-1D-myo-inositol 4,5-bisphosphate (1-18:1, 2-16:1) transport, nucleus-cytoplasm (reversible)
   1-phosphatidyl-1D-myo-inositol 4,5-bisphosphate (1-18:1, 2-16:1) [cytoplasm] -> 1-phosphatidyl-1D-myo-inositol 4,5-bisphosphate (1-18:1, 2-16:1) [nucleus]

3233. 1-phosphatidyl-1D-myo-inositol 4,5-bisphosphate (1-18:1, 2-16:1) transport, cell envelope-ER membrane
   1-phosphatidyl-1D-myo-inositol 4,5-bisphosphate (1-18:1, 2-16:1) [cell envelope] -> 1-phosphatidyl-1D-myo-inositol 4,5-bisphosphate (1-18:1, 2-16:1) [endoplasmic reticulum membrane]

3234. PI 4,5-P2 phosphatase (1-18:1, 2-16:1), ER membrane, EC 3.1.3.36
   H2O [endoplasmic reticulum membrane] + 1-phosphatidyl-1D-myo-inositol 4,5-bisphosphate (1-18:1, 2-16:1) [endoplasmic reticulum membrane] + 1.10604 prot_pool [cytoplasm] -> 2 H+ [endoplasmic reticulum membrane] + phosphate [endoplasmic reticulum membrane] + 1-phosphatidyl-1D-myo-inositol 4-phosphate (1-18:1, 2-16:1) [endoplasmic reticulum membrane]
   Genes: INP54 [YOL065C]

3235. PI 4-P phosphatase (1-18:1, 2-16:1), ER membrane, EC 3.1.3.-
   H2O [endoplasmic reticulum membrane] + 1-phosphatidyl-1D-myo-inositol 4-phosphate (1-18:1, 2-16:1) [endoplasmic reticulum membrane] + 0.0237178 prot_pool [cytoplasm] -> 2 H+ [endoplasmic reticulum membrane] + phosphate [endoplasmic reticulum membrane] + 1-phosphatidyl-1D-myo-inositol (1-18:1, 2-16:1) [endoplasmic reticulum membrane]
   Genes: SAC1 [YKL212W]

3236. 1-phosphatidyl-1D-myo-inositol 4-phosphate (1-18:1, 2-16:1) transport, cell envelope-ER membrane (reversible)
   1-phosphatidyl-1D-myo-inositol 4-phosphate (1-18:1, 2-16:1) [endoplasmic reticulum membrane] -> 1-phosphatidyl-1D-myo-inositol 4-phosphate (1-18:1, 2-16:1) [cell envelope]

3237. 1-phosphatidyl-1D-myo-inositol 4-phosphate (1-18:1, 2-16:1) transport, cell envelope-cytoplasm
   1-phosphatidyl-1D-myo-inositol 4-phosphate (1-18:1, 2-16:1) [cell envelope] -> 1-phosphatidyl-1D-myo-inositol 4-phosphate (1-18:1, 2-16:1) [cytoplasm]

3238. 1-phosphatidyl-1D-myo-inositol 4-phosphate (1-18:1, 2-16:1) transport, cell envelope-cytoplasm (reversible)
   1-phosphatidyl-1D-myo-inositol 4-phosphate (1-18:1, 2-16:1) [cytoplasm] -> 1-phosphatidyl-1D-myo-inositol 4-phosphate (1-18:1, 2-16:1) [cell envelope]

3239. 1-phosphatidyl-1D-myo-inositol 4-phosphate (1-18:1, 2-16:1) transport, cell envelope-ER membrane
   1-phosphatidyl-1D-myo-inositol 4-phosphate (1-18:1, 2-16:1) [cell envelope] -> 1-phosphatidyl-1D-myo-inositol 4-phosphate (1-18:1, 2-16:1) [endoplasmic reticulum membrane]

3240. 1-phosphatidyl-1D-myo-inositol 4,5-bisphosphate (1-18:1, 2-16:1) transport, cell envelope-ER membrane (reversible)
   1-phosphatidyl-1D-myo-inositol 4,5-bisphosphate (1-18:1, 2-16:1) [endoplasmic reticulum membrane] -> 1-phosphatidyl-1D-myo-inositol 4,5-bisphosphate (1-18:1, 2-16:1) [cell envelope]

3241. 1-phosphatidyl-1D-myo-inositol (1-18:1, 2-16:1) transport, ER membrane-nucleus (reversible)
   1-phosphatidyl-1D-myo-inositol (1-18:1, 2-16:1) [nucleus] -> 1-phosphatidyl-1D-myo-inositol (1-18:1, 2-16:1) [endoplasmic reticulum membrane]

3242. 1-phosphatidyl-1D-myo-inositol 3-phosphate (1-18:1, 2-16:1) transport, vacuolar membrane-ER membrane (reversible)
   1-phosphatidyl-1D-myo-inositol 3-phosphate (1-18:1, 2-16:1) [endoplasmic reticulum membrane] -> 1-phosphatidyl-1D-myo-inositol 3-phosphate (1-18:1, 2-16:1) [vacuolar membrane]

3243. 1-phosphatidyl-1D-myo-inositol 3-phosphate (1-18:1, 2-16:1) transport, vacuolar membrane-Golgi membrane
   1-phosphatidyl-1D-myo-inositol 3-phosphate (1-18:1, 2-16:1) [vacuolar membrane] -> 1-phosphatidyl-1D-myo-inositol 3-phosphate (1-18:1, 2-16:1) [Golgi membrane]

3244. PI 3-P phosphatase (1-18:1, 2-16:1), Golgi membrane, EC 3.1.3.-
   H2O [Golgi membrane] + 1-phosphatidyl-1D-myo-inositol 3-phosphate (1-18:1, 2-16:1) [Golgi membrane] + 0.0237178 prot_pool [cytoplasm] -> phosphate [Golgi membrane] + 2 H+ [Golgi membrane] + 1-phosphatidyl-1D-myo-inositol (1-18:1, 2-16:1) [Golgi membrane]
   Genes: SAC1 [YKL212W]

3245. 1-phosphatidyl-1D-myo-inositol 3-phosphate (1-18:1, 2-16:1) transport, vacuolar membrane-Golgi membrane (reversible)
   1-phosphatidyl-1D-myo-inositol 3-phosphate (1-18:1, 2-16:1) [Golgi membrane] -> 1-phosphatidyl-1D-myo-inositol 3-phosphate (1-18:1, 2-16:1) [vacuolar membrane]

3246. 1-phosphatidyl-1D-myo-inositol 3,5-bisphosphate (1-18:1, 2-16:1) transport, vacuolar membrane-cytoplasm
   1-phosphatidyl-1D-myo-inositol 3,5-bisphosphate (1-18:1, 2-16:1) [vacuolar membrane] -> 1-phosphatidyl-1D-myo-inositol 3,5-bisphosphate (1-18:1, 2-16:1) [cytoplasm]

3247. 1-phosphatidyl-1D-myo-inositol 3,5-bisphosphate (1-18:1, 2-16:1) transport, vacuolar membrane-cytoplasm (reversible)
   1-phosphatidyl-1D-myo-inositol 3,5-bisphosphate (1-18:1, 2-16:1) [cytoplasm] -> 1-phosphatidyl-1D-myo-inositol 3,5-bisphosphate (1-18:1, 2-16:1) [vacuolar membrane]

3248. 1-phosphatidyl-1D-myo-inositol 3,5-bisphosphate (1-18:1, 2-16:1) transport, vacuolar membrane-cell envelope
   1-phosphatidyl-1D-myo-inositol 3,5-bisphosphate (1-18:1, 2-16:1) [vacuolar membrane] -> 1-phosphatidyl-1D-myo-inositol 3,5-bisphosphate (1-18:1, 2-16:1) [cell envelope]

3249. PI 3,5-P2 phosphatase (1-18:1, 2-16:1), cell envelope, EC 3.1.3.-, 3.1.3.36
   H2O [cell envelope] + 1-phosphatidyl-1D-myo-inositol 3,5-bisphosphate (1-18:1, 2-16:1) [cell envelope] + 3.14588 prot_pool [cytoplasm] -> 2 H+ [cell envelope] + phosphate [cell envelope] + 1-phosphatidyl-1D-myo-inositol 3-phosphate (1-18:1, 2-16:1) [cell envelope]
   Genes: INP52 [YNL106C] or INP53 [YOR109W]

3250. PI 3-P phosphatase (1-18:1, 2-16:1), cell envelope, EC 3.1.3.-, 3.1.3.36
   H2O [cell envelope] + 1-phosphatidyl-1D-myo-inositol 3-phosphate (1-18:1, 2-16:1) [cell envelope] + 3.14588 prot_pool [cytoplasm] -> 2 H+ [cell envelope] + 1-phosphatidyl-1D-myo-inositol (1-18:1, 2-16:1) [cell envelope] + phosphate [cell envelope]
   Genes: INP52 [YNL106C] or INP53 [YOR109W]

3251. 1-phosphatidyl-1D-myo-inositol 3,5-bisphosphate (1-18:1, 2-16:1) transport, vacuolar membrane-cell envelope (reversible)
   1-phosphatidyl-1D-myo-inositol 3,5-bisphosphate (1-18:1, 2-16:1) [cell envelope] -> 1-phosphatidyl-1D-myo-inositol 3,5-bisphosphate (1-18:1, 2-16:1) [vacuolar membrane]

3252. 1-phosphatidyl-1D-myo-inositol (1-18:1, 2-16:1) transport, ER membrane-vacuolar membrane (reversible)
   1-phosphatidyl-1D-myo-inositol (1-18:1, 2-16:1) [vacuolar membrane] -> 1-phosphatidyl-1D-myo-inositol (1-18:1, 2-16:1) [endoplasmic reticulum membrane]

3253. zymosterol transport, cytoplasm-ER membrane (reversible)
   zymosterol [endoplasmic reticulum membrane] -> zymosterol [cytoplasm]

3254. zymosterol transport (reversible)
   zymosterol [cytoplasm] + 3.56258 prot_pool [cytoplasm] -> zymosterol [cell envelope]
   Genes: PDR11 [YIL013C] or AUS1 [YOR011W]

3255. zymosterol transport (reversible)
   zymosterol [cell envelope] + 3.56258 prot_pool [cytoplasm] -> zymosterol [extracellular]
   Genes: PDR11 [YIL013C] or AUS1 [YOR011W]

3256. zymosterol transport
   zymosterol [extracellular] + 3.56258 prot_pool [cytoplasm] -> zymosterol [cell envelope]
   Genes: PDR11 [YIL013C] or AUS1 [YOR011W]

3257. zymosterol transport
   zymosterol [cell envelope] + 3.56258 prot_pool [cytoplasm] -> zymosterol [cytoplasm]
   Genes: PDR11 [YIL013C] or AUS1 [YOR011W]

3258. zymosterol transport, cytoplasm-ER membrane
   zymosterol [cytoplasm] -> zymosterol [endoplasmic reticulum membrane]

3259. zymosterol transport, ER membrane-lipid particle
   zymosterol [endoplasmic reticulum membrane] -> zymosterol [lipid particle]

3260. zymosterol transport, ER membrane-lipid particle (reversible)
   zymosterol [lipid particle] -> zymosterol [endoplasmic reticulum membrane]

3261. zymosteryl oleate transport, ER membrane-lipid particle
   zymosteryl oleate [endoplasmic reticulum membrane] -> zymosteryl oleate [lipid particle]

3262. zymosteryl ester hydrolase (18:1), lipid particle, EC 3.1.1.13
   H2O [lipid particle] + zymosteryl oleate [lipid particle] + 5278.41 prot_pool [cytoplasm] -> H+ [lipid particle] + zymosterol [lipid particle] + oleate [lipid particle]
   Genes: YEH1 [YLL012W]

3263. zymosteryl oleate transport, ER membrane-lipid particle (reversible)
   zymosteryl oleate [lipid particle] -> zymosteryl oleate [endoplasmic reticulum membrane]

3264. zymosteryl oleate transport, ER membrane-cell envelope
   zymosteryl oleate [endoplasmic reticulum membrane] -> zymosteryl oleate [cell envelope]

3265. zymosteryl ester hydrolase (18:1), cell envelope, EC 3.1.1.13
   H2O [cell envelope] + zymosteryl oleate [cell envelope] + 4956.11 prot_pool [cytoplasm] -> H+ [cell envelope] + zymosterol [cell envelope] + oleate [cell envelope]
   Genes: YEH2 [YLR020C]

3266. zymosteryl oleate transport, ER membrane-cell envelope (reversible)
   zymosteryl oleate [cell envelope] -> zymosteryl oleate [endoplasmic reticulum membrane]

3267. fecosterol transport, cytoplasm-ER membrane (reversible)
   fecosterol [endoplasmic reticulum membrane] -> fecosterol [cytoplasm]

3268. fecosterol transport (reversible)
   fecosterol [cytoplasm] + 3.56258 prot_pool [cytoplasm] -> fecosterol [extracellular]
   Genes: PDR11 [YIL013C] or AUS1 [YOR011W]

3269. fecosterol transport
   fecosterol [extracellular] + 3.56258 prot_pool [cytoplasm] -> fecosterol [cytoplasm]
   Genes: PDR11 [YIL013C] or AUS1 [YOR011W]

3270. fecosterol transport (reversible)
   fecosterol [cytoplasm] + 3.56258 prot_pool [cytoplasm] -> fecosterol [cell envelope]
   Genes: PDR11 [YIL013C] or AUS1 [YOR011W]

3271. fecosterol transport
   fecosterol [cell envelope] + 3.56258 prot_pool [cytoplasm] -> fecosterol [cytoplasm]
   Genes: PDR11 [YIL013C] or AUS1 [YOR011W]

3272. fecosterol transport, cytoplasm-ER membrane
   fecosterol [cytoplasm] -> fecosterol [endoplasmic reticulum membrane]

3273. fecosterol transport, ER membrane-lipid particle
   fecosterol [endoplasmic reticulum membrane] -> fecosterol [lipid particle]

3274. fecosterol transport, ER membrane-lipid particle (reversible)
   fecosterol [lipid particle] -> fecosterol [endoplasmic reticulum membrane]

3275. fecosteryl oleate transport, ER membrane-lipid particle
   fecosteryl oleate [endoplasmic reticulum membrane] -> fecosteryl oleate [lipid particle]

3276. fecosteryl ester hydrolase (18:1), lipid particle, EC 3.1.1.13
   H2O [lipid particle] + fecosteryl oleate [lipid particle] + 5278.41 prot_pool [cytoplasm] -> fecosterol [lipid particle] + H+ [lipid particle] + oleate [lipid particle]
   Genes: YEH1 [YLL012W]

3277. fecosteryl oleate transport, ER membrane-lipid particle (reversible)
   fecosteryl oleate [lipid particle] -> fecosteryl oleate [endoplasmic reticulum membrane]

3278. episterol transport, cytoplasm-ER membrane (reversible)
   episterol [endoplasmic reticulum membrane] -> episterol [cytoplasm]

3279. episterol transport (reversible)
   episterol [cytoplasm] + 3.56258 prot_pool [cytoplasm] -> episterol [extracellular]
   Genes: PDR11 [YIL013C] or AUS1 [YOR011W]

3280. episterol transport
   episterol [extracellular] + 3.56258 prot_pool [cytoplasm] -> episterol [cytoplasm]
   Genes: PDR11 [YIL013C] or AUS1 [YOR011W]

3281. episterol transport, cytoplasm-ER membrane
   episterol [cytoplasm] -> episterol [endoplasmic reticulum membrane]

3282. episterol transport, ER membrane-lipid particle
   episterol [endoplasmic reticulum membrane] -> episterol [lipid particle]

3283. episterol transport, ER membrane-lipid particle (reversible)
   episterol [lipid particle] -> episterol [endoplasmic reticulum membrane]

3284. episteryl oleate transport, ER membrane-lipid particle
   episteryl oleate [endoplasmic reticulum membrane] -> episteryl oleate [lipid particle]

3285. episteryl ester hydrolase (18:1), lipid particle, EC 3.1.1.13
   H2O [lipid particle] + episteryl oleate [lipid particle] + 5278.41 prot_pool [cytoplasm] -> H+ [lipid particle] + oleate [lipid particle] + episterol [lipid particle]
   Genes: YEH1 [YLL012W]

3286. episteryl oleate transport, ER membrane-lipid particle (reversible)
   episteryl oleate [lipid particle] -> episteryl oleate [endoplasmic reticulum membrane]

3287. zymosteryl palmitoleate transport, ER membrane-lipid particle
   zymosteryl palmitoleate [endoplasmic reticulum membrane] -> zymosteryl palmitoleate [lipid particle]

3288. zymosteryl ester hydrolase (16:1), lipid particle, EC 3.1.1.13
   H2O [lipid particle] + zymosteryl palmitoleate [lipid particle] + 5278.41 prot_pool [cytoplasm] -> H+ [lipid particle] + zymosterol [lipid particle] + palmitoleate [lipid particle]
   Genes: YEH1 [YLL012W]

3289. zymosteryl palmitoleate transport, ER membrane-lipid particle (reversible)
   zymosteryl palmitoleate [lipid particle] -> zymosteryl palmitoleate [endoplasmic reticulum membrane]

3290. zymosteryl palmitoleate transport, ER membrane-cell envelope
   zymosteryl palmitoleate [endoplasmic reticulum membrane] -> zymosteryl palmitoleate [cell envelope]

3291. zymosteryl ester hydrolase (16:1), cell envelope, EC 3.1.1.13
   H2O [cell envelope] + zymosteryl palmitoleate [cell envelope] + 4956.11 prot_pool [cytoplasm] -> H+ [cell envelope] + zymosterol [cell envelope] + palmitoleate [cell envelope]
   Genes: YEH2 [YLR020C]

3292. zymosteryl palmitoleate transport, ER membrane-cell envelope (reversible)
   zymosteryl palmitoleate [cell envelope] -> zymosteryl palmitoleate [endoplasmic reticulum membrane]

3293. lanosteryl palmitoleate transport, ER membrane-lipid particle
   lanosteryl palmitoleate [endoplasmic reticulum membrane] -> lanosteryl palmitoleate [lipid particle]

3294. lanosteryl ester hydrolase (16:1), lipid particle, EC 3.1.1.13
   H2O [lipid particle] + lanosteryl palmitoleate [lipid particle] + 5278.41 prot_pool [cytoplasm] -> H+ [lipid particle] + palmitoleate [lipid particle] + lanosterol [lipid particle]
   Genes: YEH1 [YLL012W]

3295. lanosteryl palmitoleate transport, ER membrane-lipid particle (reversible)
   lanosteryl palmitoleate [lipid particle] -> lanosteryl palmitoleate [endoplasmic reticulum membrane]

3296. fecosteryl palmitoleate transport, ER membrane-lipid particle
   fecosteryl palmitoleate [endoplasmic reticulum membrane] -> fecosteryl palmitoleate [lipid particle]

3297. fecosteryl ester hydrolase (16:1), lipid particle, EC 3.1.1.13
   H2O [lipid particle] + fecosteryl palmitoleate [lipid particle] + 5278.41 prot_pool [cytoplasm] -> fecosterol [lipid particle] + H+ [lipid particle] + palmitoleate [lipid particle]
   Genes: YEH1 [YLL012W]

3298. fecosteryl palmitoleate transport, ER membrane-lipid particle (reversible)
   fecosteryl palmitoleate [lipid particle] -> fecosteryl palmitoleate [endoplasmic reticulum membrane]

3299. ergosteryl palmitoleate transport, ER membrane-lipid particle
   ergosteryl palmitoleate [endoplasmic reticulum membrane] -> ergosteryl palmitoleate [lipid particle]

3300. ergosteryl ester hydrolase (16:1), lipid particle, EC 3.1.1.13
   ergosteryl palmitoleate [lipid particle] + H2O [lipid particle] + 4998.33 prot_pool [cytoplasm] -> ergosterol [lipid particle] + H+ [lipid particle] + palmitoleate [lipid particle]
   Genes: TGL1 [YKL140W] or YEH1 [YLL012W]

3301. ergosteryl palmitoleate transport, ER membrane-lipid particle (reversible)
   ergosteryl palmitoleate [lipid particle] -> ergosteryl palmitoleate [endoplasmic reticulum membrane]

3302. ergosteryl palmitoleate [endoplasmic reticulum membrane] SLIME rxn
   ergosteryl palmitoleate [endoplasmic reticulum membrane] -> 0.633054 ergosterol ester backbone [endoplasmic reticulum membrane] + 0.254413 C16:1 chain [cytoplasm]

3303. episteryl palmitoleate transport, ER membrane-lipid particle
   episteryl palmitoleate [endoplasmic reticulum membrane] -> episteryl palmitoleate [lipid particle]

3304. episteryl ester hydrolase (16:1), lipid particle, EC 3.1.1.13
   H2O [lipid particle] + episteryl palmitoleate [lipid particle] + 5278.41 prot_pool [cytoplasm] -> H+ [lipid particle] + palmitoleate [lipid particle] + episterol [lipid particle]
   Genes: YEH1 [YLL012W]

3305. episteryl palmitoleate transport, ER membrane-lipid particle (reversible)
   episteryl palmitoleate [lipid particle] -> episteryl palmitoleate [endoplasmic reticulum membrane]

3306. ceramide-4 (C26) [Golgi] SLIME rxn
   ceramide-4 (C26) [Golgi] -> 0.728194 ceramide backbone [Golgi] + 0.284483 C18:0 chain [cytoplasm] + 0.396698 C26:0 chain [cytoplasm]

3307. hexacosanoyl-CoA transport (reversible)
   hexacosanoyl-CoA [endoplasmic reticulum] -> hexacosanoyl-CoA [cytoplasm]

3308. fatty-acid--CoA ligase (behenate), ER membrane (reversible)
   docosanoyl-CoA [endoplasmic reticulum membrane] + AMP [endoplasmic reticulum membrane] + diphosphate [endoplasmic reticulum membrane] + 11.6199 prot_pool [cytoplasm] -> CoA [endoplasmic reticulum membrane] + ATP [endoplasmic reticulum membrane] + behenate [endoplasmic reticulum membrane]
   Genes: FAT1 [YBR041W]

3309. fatty-acid--CoA ligase (behenate), ER membrane
   CoA [endoplasmic reticulum membrane] + ATP [endoplasmic reticulum membrane] + behenate [endoplasmic reticulum membrane] + 6.67907 prot_pool [cytoplasm] -> docosanoyl-CoA [endoplasmic reticulum membrane] + AMP [endoplasmic reticulum membrane] + diphosphate [endoplasmic reticulum membrane]
   Genes: FAT1 [YBR041W]

3310. docosanoyl-CoA transport, cytoplasm-ER membrane (reversible)
   docosanoyl-CoA [endoplasmic reticulum membrane] -> docosanoyl-CoA [cytoplasm]

3311. fatty acyl-CoA transport via ABC system (C22:0)
   ATP [cytoplasm] + H2O [cytoplasm] + docosanoyl-CoA [cytoplasm] + 7.00087 prot_pool [cytoplasm] -> ADP [cytoplasm] + H+ [cytoplasm] + phosphate [cytoplasm] + docosanoyl-CoA [peroxisome]
   Genes: PXA2 [YKL188C] and PXA1 [YPL147W]

3312. docosanoyl-CoA transport, cytoplasm-ER membrane
   docosanoyl-CoA [cytoplasm] -> docosanoyl-CoA [endoplasmic reticulum membrane]

3313. docosanoyl-CoA transport, lipid particle-cytoplasm (reversible)
   docosanoyl-CoA [cytoplasm] -> docosanoyl-CoA [lipid particle]

3314. fatty-acid--CoA ligase (behenate), lipid particle (reversible)
   diphosphate [lipid particle] + AMP [lipid particle] + docosanoyl-CoA [lipid particle] + 11.6199 prot_pool [cytoplasm] -> CoA [lipid particle] + ATP [lipid particle] + behenate [lipid particle]
   Genes: FAT1 [YBR041W]

3315. fatty-acid--CoA ligase (behenate), lipid particle
   CoA [lipid particle] + ATP [lipid particle] + behenate [lipid particle] + 6.67907 prot_pool [cytoplasm] -> diphosphate [lipid particle] + AMP [lipid particle] + docosanoyl-CoA [lipid particle]
   Genes: FAT1 [YBR041W]

3316. docosanoyl-CoA transport, lipid particle-cytoplasm
   docosanoyl-CoA [lipid particle] -> docosanoyl-CoA [cytoplasm]

3317. docosanoyl-CoA transport, cell envelope-cytoplasm (reversible)
   docosanoyl-CoA [cytoplasm] -> docosanoyl-CoA [cell envelope]

3318. fatty-acid--CoA ligase (behenate), cell envelope (reversible), EC 6.2.1.3
   AMP [cell envelope] + diphosphate [cell envelope] + docosanoyl-CoA [cell envelope] + 61.7891 prot_pool [cytoplasm] -> ATP [cell envelope] + CoA [cell envelope] + behenate [cell envelope]
   Genes: FAA3 [YIL009W]

3319. fatty-acid--CoA ligase (behenate), cell envelope, EC 6.2.1.3
   ATP [cell envelope] + CoA [cell envelope] + behenate [cell envelope] + 746.619 prot_pool [cytoplasm] -> AMP [cell envelope] + diphosphate [cell envelope] + docosanoyl-CoA [cell envelope]
   Genes: FAA3 [YIL009W]

3320. docosanoyl-CoA transport, cell envelope-cytoplasm
   docosanoyl-CoA [cell envelope] -> docosanoyl-CoA [cytoplasm]

3321. icosanoyl-CoA transport, cytoplasm-ER membrane (reversible)
   icosanoyl-CoA [endoplasmic reticulum membrane] -> icosanoyl-CoA [cytoplasm]

3322. fatty acyl-CoA transport via ABC system (C20:0)
   ATP [cytoplasm] + H2O [cytoplasm] + icosanoyl-CoA [cytoplasm] + 6.86013 prot_pool [cytoplasm] -> ADP [cytoplasm] + H+ [cytoplasm] + phosphate [cytoplasm] + icosanoyl-CoA [peroxisome]
   Genes: PXA2 [YKL188C] and PXA1 [YPL147W]

3323. icosanoyl-CoA transport, cytoplasm-ER membrane
   icosanoyl-CoA [cytoplasm] -> icosanoyl-CoA [endoplasmic reticulum membrane]

3324. icosanoyl-CoA transport, cell envelope-cytoplasm (reversible)
   icosanoyl-CoA [cytoplasm] -> icosanoyl-CoA [cell envelope]

3325. fatty-acid--CoA ligase (arachidate), cell envelope (reversible), EC 6.2.1.3
   AMP [cell envelope] + diphosphate [cell envelope] + icosanoyl-CoA [cell envelope] + 61.7891 prot_pool [cytoplasm] -> ATP [cell envelope] + CoA [cell envelope] + arachidate [cell envelope]
   Genes: FAA3 [YIL009W]

3326. fatty-acid--CoA ligase (arachidate), cell envelope, EC 6.2.1.3
   ATP [cell envelope] + CoA [cell envelope] + arachidate [cell envelope] + 746.619 prot_pool [cytoplasm] -> AMP [cell envelope] + diphosphate [cell envelope] + icosanoyl-CoA [cell envelope]
   Genes: FAA3 [YIL009W]

3327. icosanoyl-CoA transport, cell envelope-cytoplasm
   icosanoyl-CoA [cell envelope] -> icosanoyl-CoA [cytoplasm]

3328. phosphatidyl-L-serine (1-16:0, 2-16:1) transport, ER membrane-mitochondrial membrane (reversible)
   phosphatidyl-L-serine (1-16:0, 2-16:1) [mitochondrial membrane] -> phosphatidyl-L-serine (1-16:0, 2-16:1) [endoplasmic reticulum membrane]

3329. phosphatidyl-L-serine (1-16:0, 2-16:1) transport, ER membrane-Golgi membrane
   phosphatidyl-L-serine (1-16:0, 2-16:1) [endoplasmic reticulum membrane] + 0.116308 prot_pool [cytoplasm] -> phosphatidyl-L-serine (1-16:0, 2-16:1) [Golgi membrane]
   Genes: NEO1 [YIL048W] or DNF3 [YMR162C]

3330. PS decarboxylase (1-16:0, 2-16:1), Golgi membrane, EC 4.1.1.65
   phosphatidyl-L-serine (1-16:0, 2-16:1) [Golgi membrane] + 0.0985341 prot_pool [cytoplasm] -> CO2 [Golgi membrane] + phosphatidylethanolamine (1-16:0, 2-16:1) [Golgi membrane]
   Genes: PSD2 [YGR170W]

3331. phosphatidyl-L-serine (1-16:0, 2-16:1) transport, ER membrane-Golgi membrane (reversible)
   phosphatidyl-L-serine (1-16:0, 2-16:1) [Golgi membrane] + 0.116308 prot_pool [cytoplasm] -> phosphatidyl-L-serine (1-16:0, 2-16:1) [endoplasmic reticulum membrane]
   Genes: NEO1 [YIL048W] or DNF3 [YMR162C]

3332. phosphatidyl-L-serine (1-16:0, 2-16:1) transport, ER membrane-vacuolar membrane
   phosphatidyl-L-serine (1-16:0, 2-16:1) [endoplasmic reticulum membrane] -> phosphatidyl-L-serine (1-16:0, 2-16:1) [vacuolar membrane]

3333. PS decarboxylase (1-16:0, 2-16:1), vacuolar membrane, EC 4.1.1.65
   phosphatidyl-L-serine (1-16:0, 2-16:1) [vacuolar membrane] + 0.0985341 prot_pool [cytoplasm] -> CO2 [vacuolar membrane] + phosphatidylethanolamine (1-16:0, 2-16:1) [vacuolar membrane]
   Genes: PSD2 [YGR170W]

3334. phosphatidyl-L-serine (1-16:0, 2-16:1) transport, ER membrane-vacuolar membrane (reversible)
   phosphatidyl-L-serine (1-16:0, 2-16:1) [vacuolar membrane] -> phosphatidyl-L-serine (1-16:0, 2-16:1) [endoplasmic reticulum membrane]

3335. phosphatidyl-L-serine (1-16:0, 2-16:1) transport, ER membrane-cell envelope
   phosphatidyl-L-serine (1-16:0, 2-16:1) [endoplasmic reticulum membrane] + 0.116308 prot_pool [cytoplasm] -> phosphatidyl-L-serine (1-16:0, 2-16:1) [cell envelope]
   Genes: NEO1 [YIL048W]

3336. PS phospholipase B (1-16:0, 2-16:1), cell envelope, EC 3.1.1.5
   H2O [cell envelope] + phosphatidyl-L-serine (1-16:0, 2-16:1) [cell envelope] + 0.0196465 prot_pool [cytoplasm] -> H+ [cell envelope] + palmitoleate [cell envelope] + 1-acylglycerophosphoserine (16:0) [cell envelope]
   Genes: PLB2 [YMR006C] or PLB3 [YOL011W]

3337. phosphatidyl-L-serine (1-16:0, 2-16:1) transport, ER membrane-cell envelope (reversible)
   phosphatidyl-L-serine (1-16:0, 2-16:1) [cell envelope] + 0.116308 prot_pool [cytoplasm] -> phosphatidyl-L-serine (1-16:0, 2-16:1) [endoplasmic reticulum membrane]
   Genes: NEO1 [YIL048W]

3338. phosphatidyl-L-serine (1-16:0, 2-16:1) [endoplasmic reticulum membrane] SLIME rxn
   phosphatidyl-L-serine (1-16:0, 2-16:1) [endoplasmic reticulum membrane] -> 0.733964 phosphatidyl-L-serine backbone [endoplasmic reticulum membrane] + 0.256429 C16:0 chain [cytoplasm] + 0.254413 C16:1 chain [cytoplasm]

3339. L-serine transport, cytoplasm-ER membrane (reversible)
   L-serine [endoplasmic reticulum membrane] + 1.48275 prot_pool [cytoplasm] -> L-serine [cytoplasm]
   Genes: GAP1 [YKR039W]

3340. methionine transport
   L-methionine [mitochondrion] + 1.6621 prot_pool [cytoplasm] -> L-methionine [cytoplasm]
   Genes: GNP1 [YDR508C]

3341. octanoyl-[acp]:sulfur sulfurtransferase (reversible), EC 2.8.1.8
   2 L-methionine [mitochondrion] + Lipoyl-[acp] [mitochondrion] + 2 5'-Deoxyadenosine [mitochondrion] + 0.0986612 prot_pool [cytoplasm] -> octanoyl-ACP [mitochondrion] + 2 S-adenosyl-L-methionine [mitochondrion] + 2 Sulfur donor [mitochondrion]
   Genes: LIP5 [YOR196C]

3342. octanoyl-[acp]:sulfur sulfurtransferase, EC 2.8.1.8
   octanoyl-ACP [mitochondrion] + 2 S-adenosyl-L-methionine [mitochondrion] + 2 Sulfur donor [mitochondrion] + 0.324989 prot_pool [cytoplasm] -> 2 L-methionine [mitochondrion] + Lipoyl-[acp] [mitochondrion] + 2 5'-Deoxyadenosine [mitochondrion]
   Genes: LIP5 [YOR196C]

3343. S-adenosyl-L-methionine transport, cytoplasm-ER membrane
   S-adenosyl-L-methionine [cytoplasm] -> S-adenosyl-L-methionine [endoplasmic reticulum membrane]

3344. S-adenosyl-L-methionine transport, cytoplasm-ER membrane (reversible)
   S-adenosyl-L-methionine [endoplasmic reticulum membrane] -> S-adenosyl-L-methionine [cytoplasm]

3345. S-adenosyl-L-methionine transport
   S-adenosyl-L-methionine [cytoplasm] -> S-adenosyl-L-methionine [nucleus]

3346. S-Adenosyl-L-methionine:histone-L-lysine N6-methyltransferase, EC 2.1.1.43
   S-adenosyl-L-methionine [nucleus] + L-lysine-[histone] [nucleus] + 483.925 prot_pool [cytoplasm] -> H+ [nucleus] + S-adenosyl-L-homocysteine [nucleus] + N6-methyl-L-lysine-[histone] [nucleus]
   Genes: SET1 [YHR119W] or DOT1 [YDR440W] or SET2 [YJL168C]

3347. S-Adenosyl-L-methionine:histone-L-lysine N6-methyltransferase (reversible), EC 2.1.1.43
   H+ [nucleus] + S-adenosyl-L-homocysteine [nucleus] + N6-methyl-L-lysine-[histone] [nucleus] + 483.925 prot_pool [cytoplasm] -> S-adenosyl-L-methionine [nucleus] + L-lysine-[histone] [nucleus]
   Genes: SET1 [YHR119W] or DOT1 [YDR440W] or SET2 [YJL168C]

3348. S-adenosyl-L-methionine transport (reversible)
   S-adenosyl-L-methionine [nucleus] -> S-adenosyl-L-methionine [cytoplasm]

3349. B-ketoacyl-ACP synthase (acetoacetyl-ACP), EC 2.3.1.41
   acetyl-ACP [mitochondrion] + carboxyacetyl-ACP [mitochondrion] + H+ [mitochondrion] + 0.0310032 prot_pool [cytoplasm] -> CO2 [mitochondrion] + ACP1 [mitochondrion] + acetoacetyl-ACP [mitochondrion]
   Genes: CEM1 [YER061C] and ACP1 [YKL192C]

3350. 3-oxoacyl-ACP reductase (3-hydroxybutanoyl-ACP), EC 1.1.1.100
   H+ [mitochondrion] + NADPH [mitochondrion] + acetoacetyl-ACP [mitochondrion] + 0.073721 prot_pool [cytoplasm] -> NADP(+) [mitochondrion] + 3-hydroxybutanoyl-ACP [mitochondrion]
   Genes: OAR1 [YKL055C]

3351. 3-hydroxyacyl-thioester dehydratase (trans-but-2-enoyl-ACP), EC 4.2.1.-
   3-hydroxybutanoyl-ACP [mitochondrion] + 9.76803e-06 prot_pool [cytoplasm] -> H2O [mitochondrion] + trans-but-2-enoyl-ACP [mitochondrion]
   Genes: HTD2 [YHR067W]

3352. 3-hydroxyacyl-thioester dehydratase (trans-but-2-enoyl-ACP) (reversible), EC 4.2.1.-
   H2O [mitochondrion] + trans-but-2-enoyl-ACP [mitochondrion] + 2.97294 prot_pool [cytoplasm] -> 3-hydroxybutanoyl-ACP [mitochondrion]
   Genes: HTD2 [YHR067W]

3353. enoyl-ACP reductase (butanoyl-ACP), EC 1.3.1.104
   H+ [mitochondrion] + NADPH [mitochondrion] + trans-but-2-enoyl-ACP [mitochondrion] + 0.0646163 prot_pool [cytoplasm] -> NADP(+) [mitochondrion] + butanoyl-ACP [mitochondrion]
   Genes: ETR1 [YBR026C]

3354. B-ketoacyl-ACP synthase (3-oxo-hexanoyl-ACP), EC 2.3.1.41
   carboxyacetyl-ACP [mitochondrion] + H+ [mitochondrion] + butanoyl-ACP [mitochondrion] + 0.0310032 prot_pool [cytoplasm] -> CO2 [mitochondrion] + ACP1 [mitochondrion] + 3-oxo-hexanoyl-ACP [mitochondrion]
   Genes: CEM1 [YER061C] and ACP1 [YKL192C]

3355. 3-oxoacyl-ACP reductase (3-hydroxyhexanoyl-ACP), EC 1.1.1.100
   H+ [mitochondrion] + NADPH [mitochondrion] + 3-oxo-hexanoyl-ACP [mitochondrion] + 0.073721 prot_pool [cytoplasm] -> NADP(+) [mitochondrion] + 3-hydroxyhexanoyl-ACP [mitochondrion]
   Genes: OAR1 [YKL055C]

3356. 3-hydroxyacyl-thioester dehydratase (trans-hex-2-enoyl-ACP), EC 4.2.1.-
   3-hydroxyhexanoyl-ACP [mitochondrion] + 1.0967 prot_pool [cytoplasm] -> H2O [mitochondrion] + trans-hex-2-enoyl-ACP [mitochondrion]
   Genes: HTD2 [YHR067W]

3357. 3-hydroxyacyl-thioester dehydratase (trans-hex-2-enoyl-ACP) (reversible), EC 4.2.1.-
   H2O [mitochondrion] + trans-hex-2-enoyl-ACP [mitochondrion] + 1.82745 prot_pool [cytoplasm] -> 3-hydroxyhexanoyl-ACP [mitochondrion]
   Genes: HTD2 [YHR067W]

3358. enoyl-ACP reductase (hexanoyl-ACP), EC 1.3.1.104
   H+ [mitochondrion] + NADPH [mitochondrion] + trans-hex-2-enoyl-ACP [mitochondrion] + 0.0284169 prot_pool [cytoplasm] -> NADP(+) [mitochondrion] + hexanoyl-ACP [mitochondrion]
   Genes: ETR1 [YBR026C]

3359. B-ketoacyl-ACP synthase (3-oxo-octanoyl-ACP), EC 2.3.1.41
   carboxyacetyl-ACP [mitochondrion] + H+ [mitochondrion] + hexanoyl-ACP [mitochondrion] + 0.0310032 prot_pool [cytoplasm] -> CO2 [mitochondrion] + ACP1 [mitochondrion] + 3-oxo-octanoyl-ACP [mitochondrion]
   Genes: CEM1 [YER061C] and ACP1 [YKL192C]

3360. 3-oxoacyl-ACP reductase (3-hydroxyoctanoyl-ACP), EC 1.1.1.100
   H+ [mitochondrion] + NADPH [mitochondrion] + 3-oxo-octanoyl-ACP [mitochondrion] + 0.073721 prot_pool [cytoplasm] -> NADP(+) [mitochondrion] + 3-hydroxyoctanoyl-ACP [mitochondrion]
   Genes: OAR1 [YKL055C]

3361. 3-hydroxyacyl-thioester dehydratase (trans-oct-2-enoyl-ACP), EC 4.2.1.-
   3-hydroxyoctanoyl-ACP [mitochondrion] + 2.03162 prot_pool [cytoplasm] -> H2O [mitochondrion] + trans-oct-2-enoyl-ACP [mitochondrion]
   Genes: HTD2 [YHR067W]

3362. 3-hydroxyacyl-thioester dehydratase (trans-oct-2-enoyl-ACP) (reversible), EC 4.2.1.-
   H2O [mitochondrion] + trans-oct-2-enoyl-ACP [mitochondrion] + 9.76803e-06 prot_pool [cytoplasm] -> 3-hydroxyoctanoyl-ACP [mitochondrion]
   Genes: HTD2 [YHR067W]

3363. enoyl-ACP reductase (octanoyl-ACP), EC 1.3.1.104
   H+ [mitochondrion] + NADPH [mitochondrion] + trans-oct-2-enoyl-ACP [mitochondrion] + 5.6766 prot_pool [cytoplasm] -> NADP(+) [mitochondrion] + octanoyl-ACP [mitochondrion]
   Genes: ETR1 [YBR026C]

3364. ceramide-4 (C24) [Golgi] SLIME rxn
   ceramide-4 (C24) [Golgi] -> 0.70014 ceramide backbone [Golgi] + 0.284483 C18:0 chain [cytoplasm] + 0.368644 C24:0 chain [cytoplasm]

3365. GPI-anchor assembly, step 5, EC 2.4.1.-
   6-(alpha-D-glucosaminyl)-O-acyl-1-phosphatidyl-1D-myo-inositol [endoplasmic reticulum] + dolichyl D-mannosyl phosphate [endoplasmic reticulum] + 6.76474 prot_pool [cytoplasm] -> 6-O-[alpha-D-mannosyl-(1->4)-alpha-D-glucosaminyl]-O-acyl-1-phosphatidyl-1D-myo-inositol [endoplasmic reticulum] + dolichyl phosphate [endoplasmic reticulum]
   Genes: PBN1 [YCL052C] and GPI14 [YJR013W]

3366. GPI-anchor assembly, step 5 (reversible), EC 2.4.1.-
   6-O-[alpha-D-mannosyl-(1->4)-alpha-D-glucosaminyl]-O-acyl-1-phosphatidyl-1D-myo-inositol [endoplasmic reticulum] + dolichyl phosphate [endoplasmic reticulum] + 8.05725 prot_pool [cytoplasm] -> 6-(alpha-D-glucosaminyl)-O-acyl-1-phosphatidyl-1D-myo-inositol [endoplasmic reticulum] + dolichyl D-mannosyl phosphate [endoplasmic reticulum]
   Genes: PBN1 [YCL052C] and GPI14 [YJR013W]

3367. dolichyl-phosphate-mannose--protein mannosyltransferase, EC 2.4.1.109
   dolichyl D-mannosyl phosphate [endoplasmic reticulum] + 0.332142 prot_pool [cytoplasm] -> dolichyl phosphate [endoplasmic reticulum] + mannan [endoplasmic reticulum]
   Genes: (PMT2 [YAL023C] and PMT1 [YDL095W]) or PMT5 [YDL093W] or PMT4 [YJR143C] or PMT3 [YOR321W]

3368. GPI-anchor assembly, step 7 (reversible), EC 2.4.1.-
   6-O-{alpha-D-mannosyl-(1->6)-2-O-[(2-aminoethyl)phosphoryl]-alpha-D-mannosyl-(1->4)-alpha-D-glucosaminyl}-O-acyl-1-phosphatidyl-1D-myo-inositol [endoplasmic reticulum] + dolichyl phosphate [endoplasmic reticulum] + 3.82192 prot_pool [cytoplasm] -> 6-O-{2-O-[(2-aminoethyl)phosphoryl]-alpha-D-mannosyl-(1->4)-alpha-D-glucosaminyl}-O-acyl-1-phosphatidyl-1D-myo-inositol [endoplasmic reticulum] + dolichyl D-mannosyl phosphate [endoplasmic reticulum]
   Genes: GPI18 [YBR004C]

3369. GPI-anchor assembly, step 6 (reversible), EC 2.-.-.-
   6-O-{2-O-[(2-aminoethyl)phosphoryl]-alpha-D-mannosyl-(1->4)-alpha-D-glucosaminyl}-O-acyl-1-phosphatidyl-1D-myo-inositol [endoplasmic reticulum] + 3.12332e-05 prot_pool [cytoplasm] -> 6-O-[alpha-D-mannosyl-(1->4)-alpha-D-glucosaminyl]-O-acyl-1-phosphatidyl-1D-myo-inositol [endoplasmic reticulum] + phosphatidylethanolamine backbone [endoplasmic reticulum]
   Genes: MCD4 [YKL165C]

3370. GPI-anchor assembly, step 6, EC 2.-.-.-
   6-O-[alpha-D-mannosyl-(1->4)-alpha-D-glucosaminyl]-O-acyl-1-phosphatidyl-1D-myo-inositol [endoplasmic reticulum] + phosphatidylethanolamine backbone [endoplasmic reticulum] + 0.711704 prot_pool [cytoplasm] -> 6-O-{2-O-[(2-aminoethyl)phosphoryl]-alpha-D-mannosyl-(1->4)-alpha-D-glucosaminyl}-O-acyl-1-phosphatidyl-1D-myo-inositol [endoplasmic reticulum]
   Genes: MCD4 [YKL165C]

3371. GPI-anchor assembly, step 7, EC 2.4.1.-
   6-O-{2-O-[(2-aminoethyl)phosphoryl]-alpha-D-mannosyl-(1->4)-alpha-D-glucosaminyl}-O-acyl-1-phosphatidyl-1D-myo-inositol [endoplasmic reticulum] + dolichyl D-mannosyl phosphate [endoplasmic reticulum] + 3.19022 prot_pool [cytoplasm] -> 6-O-{alpha-D-mannosyl-(1->6)-2-O-[(2-aminoethyl)phosphoryl]-alpha-D-mannosyl-(1->4)-alpha-D-glucosaminyl}-O-acyl-1-phosphatidyl-1D-myo-inositol [endoplasmic reticulum] + dolichyl phosphate [endoplasmic reticulum]
   Genes: GPI18 [YBR004C]

3372. GPI-anchor assembly, step 8, EC 2.4.1.-
   6-O-{alpha-D-mannosyl-(1->6)-2-O-[(2-aminoethyl)phosphoryl]-alpha-D-mannosyl-(1->4)-alpha-D-glucosaminyl}-O-acyl-1-phosphatidyl-1D-myo-inositol [endoplasmic reticulum] + dolichyl D-mannosyl phosphate [endoplasmic reticulum] + 2.33819 prot_pool [cytoplasm] -> 6-O-{alpha-D-mannosyl-(1->2)-alpha-D-mannosyl-(1->6)-2-O-[(2-aminoethyl)phosphoryl]-alpha-D-mannosyl-(1->4)-alpha-D-glucosaminyl}-O-acyl-1-phosphatidyl-1D-myo-inositol [endoplasmic reticulum]
   Genes: GPI10 [YGL142C]

3373. GPI-anchor assembly, step 8 (reversible), EC 2.4.1.-
   6-O-{alpha-D-mannosyl-(1->2)-alpha-D-mannosyl-(1->6)-2-O-[(2-aminoethyl)phosphoryl]-alpha-D-mannosyl-(1->4)-alpha-D-glucosaminyl}-O-acyl-1-phosphatidyl-1D-myo-inositol [endoplasmic reticulum] + 0.284305 prot_pool [cytoplasm] -> 6-O-{alpha-D-mannosyl-(1->6)-2-O-[(2-aminoethyl)phosphoryl]-alpha-D-mannosyl-(1->4)-alpha-D-glucosaminyl}-O-acyl-1-phosphatidyl-1D-myo-inositol [endoplasmic reticulum] + dolichyl D-mannosyl phosphate [endoplasmic reticulum]
   Genes: GPI10 [YGL142C]

3374. Alpha-1,2-mannosyltransferase ALG9 (EC 2.4.1.259) (EC 2.4.1.261) (Asparagine-linked glycosylation protein 9) (Dol-P-Man:Man(6)GlcNAc(2)-PP-Dol alpha-1,2-mannosyltransferase) (Dol-P-Man:Man(8)GlcNAc(2)-PP-Dol alpha-1,2-mannosyltransferase)
   dolichyl D-mannosyl phosphate [endoplasmic reticulum] + G10595 [endoplasmic reticulum] + 2.96555 prot_pool [cytoplasm] -> dolichyl phosphate [endoplasmic reticulum] + G10596 [endoplasmic reticulum]
   Genes: ALG9 [YNL219C]

3375. dolichol phosphate transport (reversible)
   dolichyl phosphate [endoplasmic reticulum] -> dolichyl phosphate [cytoplasm]

3376. dolichyl-phosphate D-mannosyltransferase, EC 2.4.1.83
   dolichyl phosphate [cytoplasm] + GDP-alpha-D-mannose [cytoplasm] + 0.118955 prot_pool [cytoplasm] -> dolichyl D-mannosyl phosphate [endoplasmic reticulum] + GDP [cytoplasm] + H+ [cytoplasm]
   Genes: DPM1 [YPR183W]